AGORA2 Ruminococcaceae nov ERR2221397: Folate metabolism
Organism: Ruminococcaceae nov ERR2221397
14 reactions and 8 genes.

- chorismate + L-glutamine -> 4-amino-4-deoxychorismate + L-glutamate in the cytosol. 4-amino-4-deoxychorismate synthase (EC 2.6.1.85), encoded by ERR2221397.contigs.RAST.CDS.2295. MetaNetX MNXR30623.
- ATP + Dihydropteroate + L-glutamate -> ADP + 7,8-Dihydrofolate + H+ + phosphate in the cytosol. dihydrofolate synthase (EC 6.3.2.12), encoded by (ERR2221397.contigs.RAST.CDS.1278 or ERR2221397.contigs.RAST.CDS.565) and (ERR2221397.contigs.RAST.CDS.565 or ERR2221397.contigs.RAST.CDS.1278). MetaNetX MNXR32670.
- 10-Formyltetrahydrofolate + ATP + 4 L-glutamate -> 10-formyltetrahydrofolate-[Glu](5) + ADP + 3 H2O + H+ + phosphate in the cytosol. Folylpolyglutamate Synthetase (10Fthf) (EC 6.3.2.17), encoded by (ERR2221397.contigs.RAST.CDS.565 or ERR2221397.contigs.RAST.CDS.1278) and (ERR2221397.contigs.RAST.CDS.565 or ERR2221397.contigs.RAST.CDS.1278). MetaNetX MNXR81305.
- ATP + L-glutamate + 5,6,7,8-Tetrahydrofolate -> ADP + H+ + phosphate + Tetrahydrofolyl-[Glu](2) in the cytosol. TetrahydrofolateL-glutamate gamma-ligase (ADP-forming) (EC 6.3.2.17), encoded by (ERR2221397.contigs.RAST.CDS.565 or ERR2221397.contigs.RAST.CDS.1278) and (ERR2221397.contigs.RAST.CDS.565 or ERR2221397.contigs.RAST.CDS.1278). MetaNetX MNXR82872.
- 2 NAD+ + 5,6,7,8-Tetrahydrofolate <-> Folate + H+ + 2 NADH in the cytosol. tetrahydrofolate NAD oxidoreductase (EC 1.5.1.3), no gene assigned. MetaNetX MNXR14706.
- 5-formyltetrahydrofolate(2-) + ATP -> ADP + 5,10-Methenyltetrahydrofolate + phosphate in the cytosol. 5-Formethyltetrahydrofolate Cyclo-Ligase (EC 6.3.3.2), encoded by ERR2221397.contigs.RAST.CDS.2388. Rhea 10491; KEGG R02301; MetaNetX MNXR99668.
- H2O + 5,10-Methenyltetrahydrofolate <-> 10-Formyltetrahydrofolate + H+ in the cytosol. Methenyltetrahydrofolate Cyclohydrolase (EC 3.5.4.9), encoded by ERR2221397.contigs.RAST.CDS.1894 or (ERR2221397.contigs.RAST.CDS.1315 and ERR2221397.contigs.RAST.CDS.1315). Rhea 23703; KEGG R01655; MetaNetX MNXR101748.
- 5,10-Methylenetetrahydrofolate + NADP+ <-> 5,10-Methenyltetrahydrofolate + NADPH in the cytosol. Methylenetetrahydrofolate Dehydrogenase (NADP) (EC 1.5.1.5), encoded by ERR2221397.contigs.RAST.CDS.1315 and ERR2221397.contigs.RAST.CDS.1315. Rhea 22815; KEGG R01220; MetaNetX MNXR101749.
- 5-Methyltetrahydrofolate + NADP+ <-> 2 H+ + 5,10-Methylenetetrahydrofolate + NADPH in the cytosol. methylenetetrahydrofolate reductase NADPH2 (EC 1.5.1.20), encoded by ERR2221397.contigs.RAST.CDS.1199. MetaNetX MNXR3645.
- GTP + H2O -> Formamidopyrimidine nucleoside triphosphate in the cytosol. GTP 7, 8-8, 9-Dihydrolase (EC 3.5.4.16), encoded by ERR2221397.contigs.RAST.CDS.697. MetaNetX MNXR2834.
- Formamidopyrimidine nucleoside triphosphate + H2O -> 2,5-Diaminopyrimidine nucleoside triphosphate + Formate + H+ in the cytosol. Formamidopyrimidine Nucleoside Triphosphate 7, 8-8, 9-Dihydrolase (EC 3.5.4.16), encoded by ERR2221397.contigs.RAST.CDS.697. MetaNetX MNXR85297.
- 2,5-Diaminopyrimidine nucleoside triphosphate -> 2,5-Diamino-6-(5-triphosphoryl-3,4-trihydroxy-2-oxopentyl)- amino-4-oxopyrimidine in the cytosol. GTP 7, 8-8, 9-Dihydrolase (EC 3.5.4.16), encoded by ERR2221397.contigs.RAST.CDS.697. MetaNetX MNXR74388.
- ATP + Formate + 5,6,7,8-Tetrahydrofolate -> 10-Formyltetrahydrofolate + ADP + phosphate in the cytosol. Formate-Tetrahydrofolate Ligase (EC 6.3.2.17), encoded by ERR2221397.contigs.RAST.CDS.1894. MetaNetX MNXR2319.
- 7,8-dihydroneopterin 3-triphosphate(4-) + H2O -> 2,5-Diamino-6-(5-triphosphoryl-3,4-trihydroxy-2-oxopentyl)- amino-4-oxopyrimidine in the cytosol. 2-Amino-4-Hydroxy-6- (Erythro-1, 2, 3-Trihydroxypropyl) Dihydropteridine Triphosphate 7, 8-8, 9-Dihydrolase (EC 3.5.4.16), encoded by ERR2221397.contigs.RAST.CDS.697. MetaNetX MNXR74304.

Genes: ERR2221397.contigs.RAST.CDS.2295, ERR2221397.contigs.RAST.CDS.1278, ERR2221397.contigs.RAST.CDS.565, ERR2221397.contigs.RAST.CDS.2388, ERR2221397.contigs.RAST.CDS.1894, ERR2221397.contigs.RAST.CDS.1199, ERR2221397.contigs.RAST.CDS.1315, ERR2221397.contigs.RAST.CDS.697